One subsystem of EMBL GEMs Blautia hydrogenotrophica DSM 10507, a genome-scale metabolic model of Blautia hydrogenotrophica DSM 10507: 39 reactions and 28 genes.
The model file names no subsystems; reactions are grouped by the subsystem or pathway that their identifiers have in BiGG, VMH, KEGG or MetaCyc, so a group may be only a fragment of its pathway.

- Acetoacetate [extracellular space] + H+ [extracellular space] <-> Acetoacetate [cytosol] + H+ [cytosol]. Acetoacetate transport via proton symport, no gene assigned.
- Acetaldehyde [extracellular space] <-> Acetaldehyde [cytosol]. Acetaldehyde reversible transport, spontaneous (no gene).
- Phosphoenolpyruvate [cytosol] + N-Acetyl-D-mannosamine [extracellular space] -> N-Acetyl-D-mannosamine 6-phosphate [cytosol] + Pyruvate [cytosol]. N-acetyl-D-mannosamine transport via PTS, encoded by ptsP [WP_005945507_1] and BLHYD_RS02145 [WP_005947159_1] and WP_005950824.1 and BLHYD_RS15210 [WP_005952076_1] and BLHYD_RS15220 [WP_005952080_1].
- N-Acetylneuraminate [extracellular space] + H+ [extracellular space] -> N-Acetylneuraminate [cytosol] + H+ [cytosol]. N-acetylneuraminate proton symport, no gene assigned.
- L-Alanine [extracellular space] + H+ [extracellular space] <-> L-Alanine [cytosol] + H+ [cytosol]. L alanine reversible transport via proton symport, encoded by BLHYD_RS00410 [WP_005946693_1] or BLHYD_RS15540 [WP_005952539_1] or BLHYD_RS11575 [WP_021844830_1].
- L-Alanine [extracellular space] + Sodium [extracellular space] -> L-Alanine [cytosol] + Sodium [cytosol]. Alanine-Sodium symporter, encoded by BLHYD_RS15540 [WP_005952539_1].
- L-Arginine [extracellular space] + H+ [extracellular space] -> L-Arginine [cytosol] + H+ [cytosol]. L arganine reversible transport via proton symport, encoded by BLHYD_RS06665 [WP_005946500_1].
- L-Arginine [extracellular space] <-> L-Arginine [cytosol]. ARGtiDF, encoded by BLHYD_RS16730 [WP_021844397_1].
- Butyrate (n-C4:0) [extracellular space] + H+ [extracellular space] <-> Butyrate (n-C4:0) [cytosol] + H+ [cytosol]. Butyrate transport via proton symport, reversible, no gene assigned.
- Benzoate [extracellular space] <-> Benzoate [cytosol]. Benzoate transport (diffusion), spontaneous (no gene).
- Choline [extracellular space] + H+ [extracellular space] <-> Choline [cytosol] + H+ [cytosol]. Choline transport via proton symport, encoded by BLHYD_RS16025 [WP_005951784_1].
- CO2 [extracellular space] <-> CO2 [cytosol]. CO2 transporter via diffusion, spontaneous (no gene).
- Carbon monoxide [cytosol] <-> Carbon monoxide [extracellular space]. CO transporter via diffusion, no gene assigned.
- ATP [cytosol] + H2O [cytosol] + Deoxyribose [extracellular space] -> ADP [cytosol] + H+ [cytosol] + Phosphate [cytosol] + Deoxyribose [cytosol]. Deoxyribose transport via ABC system, encoded by BLHYD_RS07490 [WP_005945222_1] and BLHYD_RS07495 [WP_005945225_1] and BLHYD_RS04850 [WP_005949457_1] and rbsD [WP_005949459_1].
- Phosphoenolpyruvate [cytosol] + D-Fructose [extracellular space] -> D-Fructose 6-phosphate [cytosol] + Pyruvate [cytosol]. Fructose transport via PEP:Pyr PTS (f6p generating), encoded by ptsP [WP_005945507_1] and BLHYD_RS02145 [WP_005947159_1] and WP_005950824.1 and BLHYD_RS15210 [WP_005952076_1] and BLHYD_RS15220 [WP_005952080_1].
- L-Fucose [extracellular space] + H+ [extracellular space] <-> L-Fucose [cytosol] + H+ [cytosol]. L-fucose transport via proton symport, no gene assigned.
- Glycine [extracellular space] + H+ [extracellular space] <-> Glycine [cytosol] + H+ [cytosol]. Glycine reversible transport via proton symport, encoded by BLHYD_RS15540 [WP_005952539_1].
- Guanine [extracellular space] + H+ [extracellular space] -> Guanine [cytosol] + H+ [cytosol]. Guanine reversible transport via proton symport, encoded by BLHYD_RS14225 [WP_005951298_1].
- H2O [extracellular space] <-> H2O [cytosol]. H2O transport via diffusion, spontaneous (no gene).
- Hydrogen sulfide [extracellular space] <-> Hydrogen sulfide [cytosol]. H2St, spontaneous (no gene).
- H+ [extracellular space] + Hypoxanthine [extracellular space] -> H+ [cytosol] + Hypoxanthine [cytosol]. Hypoxanthine reversible transport via proton symport, encoded by BLHYD_RS14225 [WP_005951298_1].
- H+ [extracellular space] + Potassium [extracellular space] -> H+ [cytosol] + Potassium [cytosol]. Potassium reversible transport  via proton symport, encoded by BLHYD_RS00275 [WP_005946655_1] or BLHYD_RS07955 [WP_040350271_1] or (WP_005946653.1 and BLHYD_RS01155 [WP_005947944_1]).
- H+ [extracellular space] + Lactose [extracellular space] <-> H+ [cytosol] + Lactose [cytosol]. Lactose transport via proton symport, no gene assigned.
- L-Lysine [extracellular space] <-> L-Lysine [cytosol]. LYStiDF, encoded by BLHYD_RS16730 [WP_021844397_1].
- Sodium [cytosol] + H+ [extracellular space] -> H+ [cytosol] + Sodium [extracellular space]. Sodium proton antiporter  HNA is 11, encoded by BLHYD_RS06435 [WP_005946412_1] or BLHYD_RS12445 [WP_005950638_1] or WP_005951032.1 or WP_005952020.1.
- Nicotinamide [extracellular space] -> Nicotinamide [cytosol]. Nicotinamide acid uptake, no gene assigned.
- Ammonium [extracellular space] <-> Ammonium [cytosol]. Ammonia reversible transport, spontaneous (no gene).
- Nitric oxide [extracellular space] <-> Nitric oxide [cytosol]. NO transport (diffusion), no gene assigned.
- O2 [extracellular space] <-> O2 [cytosol]. O2 transport  diffusion, spontaneous (no gene).
- Ornithine [extracellular space] <-> Ornithine [cytosol]. Ornithine transport via diffusion, encoded by BLHYD_RS16730 [WP_021844397_1].
- Sodium [extracellular space] + (R)-Pantothenate [extracellular space] <-> Sodium [cytosol] + (R)-Pantothenate [cytosol]. Pantothenate sodium symporter, encoded by BLHYD_RS04180 [WP_021844590_1].
- H+ [extracellular space] + L-Proline [extracellular space] <-> H+ [cytosol] + L-Proline [cytosol]. L proline reversible transport via proton symport, encoded by BLHYD_RS03755 [WP_005949867_1] or putP [WP_021845948_1].
- Sodium [extracellular space] + L-Proline [extracellular space] -> Sodium [cytosol] + L-Proline [cytosol]. Na+/Proline-L symporter, encoded by putP [WP_021845948_1].
- Sodium [extracellular space] + L-Serine [extracellular space] -> Sodium [cytosol] + L-Serine [cytosol]. L-serine via sodium symport, encoded by sstT [WP_040350418_1].
- Spermidine [cytosol] + H+ [extracellular space] -> H+ [cytosol] + Spermidine [extracellular space]. Spermidine transport out via proton antiport, no gene assigned.
- L Sorbose [extracellular space] <-> L Sorbose [cytosol]. L sorbose reversible transport, no gene assigned.
- H+ [extracellular space] + Succinate [extracellular space] <-> H+ [cytosol] + Succinate [cytosol]. Succinate transport via proton symport, no gene assigned.
- Sodium [extracellular space] + L-Threonine [extracellular space] -> Sodium [cytosol] + L-Threonine [cytosol]. L-threonine  via sodium symport, encoded by sstT [WP_040350418_1].
- H+ [extracellular space] + Xanthosine [extracellular space] <-> H+ [cytosol] + Xanthosine [cytosol]. Xanthosine transport in via proton symport, no gene assigned.

Genes: ptsP, BLHYD_RS02145, WP_005950824.1, BLHYD_RS15210, BLHYD_RS15220, BLHYD_RS00410, BLHYD_RS15540, BLHYD_RS11575, BLHYD_RS06665, BLHYD_RS16730, BLHYD_RS16025, BLHYD_RS07490, BLHYD_RS07495, BLHYD_RS04850, rbsD, BLHYD_RS14225, BLHYD_RS00275, BLHYD_RS07955, WP_005946653.1, BLHYD_RS01155, BLHYD_RS06435, BLHYD_RS12445, WP_005951032.1, WP_005952020.1, BLHYD_RS04180, BLHYD_RS03755, putP, sstT

Subsystem: Transport, extracellular